# Histidine metabolism - Campylobacter concisus ATCC 33237
KEGG pathway ccoc00340
Organism: Campylobacter concisus ATCC 33237 (Prokaryotes > Bacteria > Campylobacterota > Campylobacter)
Derived from the reference map by orthology, which does not show that the pathway is active here.
Class: Metabolism > Amino acid metabolism

Histidine biosynthesis, PRPP => histidine (module M00026, complete in this genome):
Step 1: 5-Phospho-alpha-D-ribose 1-diphosphate <=> 1-(5-Phospho-D-ribosyl)-ATP. 1-(5-Phospho-D-ribosyl)-ATP + Diphosphate <=> ATP + 5-Phospho-alpha-D-ribose 1-diphosphate (R01071, EC 2.4.2.17). Catalysed by ATP phosphoribosyltransferase: hisG(S) (CCON33237_1557).
Step 2: 1-(5-Phospho-D-ribosyl)-ATP => Phosphoribosyl-AMP. 1-(5-Phospho-D-ribosyl)-ATP + H2O <=> Phosphoribosyl-AMP + Diphosphate (R04035, EC 3.6.1.31). Catalysed by phosphoribosyl-AMP cyclohydrolase / phosphoribosyl-ATP pyrophosphohydrolase: hisIE (CCON33237_0271).
Step 3: Phosphoribosyl-AMP => 5-(5-Phospho-D-ribosylaminoformimino)-1-(5-phosphoribosyl)-imidazole-4-carboxamide. Phosphoribosyl-AMP + H2O <=> 5-(5-Phospho-D-ribosylaminoformimino)-1-(5-phosphoribosyl)-imidazole-4-carboxamide (R04037, EC 3.5.4.19). Catalysed by phosphoribosyl-AMP cyclohydrolase / phosphoribosyl-ATP pyrophosphohydrolase: hisIE.
Step 4: 5-(5-Phospho-D-ribosylaminoformimino)-1-(5-phosphoribosyl)-imidazole-4-carboxamide <=> N-(5'-Phospho-D-1'-ribulosylformimino)-5-amino-1-(5''-phospho-D-ribosyl)-4-imidazolecarboxamide (R04640, EC 5.3.1.16). Catalysed by phosphoribosylformimino-5-aminoimidazole carboxamide ribotide isomerase: hisA (CCON33237_1458).
Step 5: N-(5'-Phospho-D-1'-ribulosylformimino)-5-amino-1-(5''-phospho-D-ribosyl)-4-imidazolecarboxamide => D-erythro-1-(Imidazol-4-yl)glycerol 3-phosphate. N-(5'-Phospho-D-1'-ribulosylformimino)-5-amino-1-(5''-phospho-D-ribosyl)-4-imidazolecarboxamide + L-Glutamine <=> D-erythro-1-(Imidazol-4-yl)glycerol 3-phosphate + 1-(5'-Phosphoribosyl)-5-amino-4-imidazolecarboxamide + L-Glutamate (R04558, EC 4.3.2.10). Catalysed by imidazole glycerol-phosphate synthase subunit HisF: hisF (CCON33237_1820); imidazole glycerol-phosphate synthase subunit HisH: hisH (CCON33237_1459).
Step 6: D-erythro-1-(Imidazol-4-yl)glycerol 3-phosphate => 3-(Imidazol-4-yl)-2-oxopropyl phosphate. D-erythro-1-(Imidazol-4-yl)glycerol 3-phosphate <=> 3-(Imidazol-4-yl)-2-oxopropyl phosphate + H2O (R03457, EC 4.2.1.19). Catalysed by imidazoleglycerol-phosphate dehydratase: hisB (CCON33237_0562).
Step 7: 3-(Imidazol-4-yl)-2-oxopropyl phosphate <=> L-Histidinol phosphate. L-Histidinol phosphate + 2-Oxoglutarate <=> 3-(Imidazol-4-yl)-2-oxopropyl phosphate + L-Glutamate (R03243, EC 2.6.1.9). Catalysed by histidinol-phosphate aminotransferase: hisC (CCON33237_1436).
Step 8: L-Histidinol phosphate => L-Histidinol. L-Histidinol phosphate + H2O <=> L-Histidinol + Orthophosphate (R03013, EC 3.1.3.15). Catalysed by histidinol-phosphatase (PHP family): hisJ (CCON33237_0877).
Step 9: L-Histidinol => L-Histidinal. L-Histidinol + NAD+ <=> L-Histidinal + NADH + H+ (R03012, EC 1.1.1.23). Catalysed by histidinol dehydrogenase: hisD (CCON33237_1267).
Step 10: L-Histidinal => L-Histidine. L-Histidinal + H2O + NAD+ <=> L-Histidine + NADH + H+ (R01163, EC 1.1.1.23). Catalysed by histidinol dehydrogenase: hisD.

Further reactions:
- Imidazole-4-acetaldehyde => Imidazole-4-acetate. Imidazole-4-acetaldehyde + NAD+ + H2O <=> Imidazole-4-acetate + NADH + H+ (R04065, EC 1.2.1.3). Catalysed by aldehyde dehydrogenase (NAD+): aldB (CCON33237_0809).

Modules complete in this genome:
- Histidine biosynthesis, PRPP => histidine (M00026)
